2702.526 (emmamglass/bacterialvaginosis_interactions): Methane metabolism
Organism: Gardnerella vaginalis
3 reactions and 3 genes.
The model file names no subsystems; reactions are grouped by the subsystem or pathway that their identifiers have in BiGG, VMH, KEGG or MetaCyc, so a group may be only a fragment of its pathway.
Gene identifiers with a prefix, such as emt:CPZ25_004365, appear to be sequence matches in KEGG and can belong to other species.

1. 5,10-methylenetetrahydromethanopterin:glycine hydroxymethyltransferase, EC 2.1.2.-, 2.1.2.1
   H4MPT + L-Serine <=> 5,10-Methylenetetrahydromethanopterin + H2O + Glycine  (cytosol)
   Genes: emt:CPZ25_004365

2. Fructose-Bisphosphate Aldolase, Putative, EC 4.1.2.13
   Glycerone-phosphate + Glyceraldehyde3-phosphate <=> D-fructose-1,6-bisphosphate  (cytosol)
   Genes: gva:HMPREF0424_0114

3. carbon-monoxide,water:ferredoxin oxidoreductase, EC 1.2.7.4
   CO2 + 3 H+ + Reducedferredoxin <=> CO + H2O + Oxidizedferredoxin  (cytosol)
   Genes: cthm:CFE_0172